Pathway: Microbial metabolism in diverse environments - Pseudodesulfovibrio piezophilus
KEGG pathway dpi01120
Organism: Pseudodesulfovibrio piezophilus (Prokaryotes > Bacteria > Thermodesulfobacteriota > Pseudodesulfovibrio)
Derived from the reference map by orthology, which does not show that the pathway is active here.
Class: Pathway map

[Pentose phosphate pathway (Pentose phosphate cycle) (module M00004, complete in this genome)]
(1) beta-D-Glucose 6-phosphate <=> D-Glucono-1,5-lactone 6-phosphate. beta-D-Glucose 6-phosphate + NADP+ <=> D-Glucono-1,5-lactone 6-phosphate + NADPH + H+ (R02736, EC 1.1.1.363, 1.1.1.49). Catalysed by glucose-6-phosphate 1-dehydrogenase: zwf (BN4_11755). Alternatively: beta-D-Glucose 6-phosphate + NAD+ <=> D-Glucono-1,5-lactone 6-phosphate + NADH + H+ (R10907, EC 1.1.1.363). Catalysed by glucose-6-phosphate 1-dehydrogenase: zwf.
(2) D-Glucono-1,5-lactone 6-phosphate <=> 6-Phospho-D-gluconate. D-Glucono-1,5-lactone 6-phosphate + H2O <=> 6-Phospho-D-gluconate (R02035, EC 3.1.1.31). Catalysed by 6-phosphogluconolactonase: BN4_11756.
(3) 6-Phospho-D-gluconate <=> D-Ribulose 5-phosphate. 6-Phospho-D-gluconate + NADP+ <=> D-Ribulose 5-phosphate + CO2 + NADPH + H+ (R01528, EC 1.1.1.44). Catalysed by 6-phosphogluconate dehydrogenase: yqeC (BN4_11754). Alternatively: 6-Phospho-D-gluconate + NAD+ <=> D-Ribulose 5-phosphate + CO2 + NADH + H+ (R10221, EC 1.1.1.343). Catalysed by 6-phosphogluconate dehydrogenase: yqeC.
(4) D-Ribulose 5-phosphate <=> D-Xylulose 5-phosphate (R01529, EC 5.1.3.1). Catalysed by ribulose-phosphate 3-epimerase: rpe (BN4_20512).
(5) From the product of step 3: D-Ribulose 5-phosphate <=> D-Ribose 5-phosphate. D-Ribose 5-phosphate <=> D-Ribulose 5-phosphate (R01056, EC 5.3.1.6). Catalysed by ribose 5-phosphate isomerase B: rpiB (BN4_12510).
(6) D-Ribose 5-phosphate + D-Xylulose 5-phosphate <=> Sedoheptulose 7-phosphate + D-Glyceraldehyde 3-phosphate. Sedoheptulose 7-phosphate + D-Glyceraldehyde 3-phosphate <=> D-Ribose 5-phosphate + D-Xylulose 5-phosphate (R01641, EC 2.2.1.1). Catalysed by transketolase: tkt (BN4_12509).
(7) Sedoheptulose 7-phosphate + D-Glyceraldehyde 3-phosphate <=> D-Erythrose 4-phosphate + D-Fructose 6-phosphate (R08575, EC 2.2.1.2). Catalysed by transaldolase: tal (BN4_11709).
(8) D-Erythrose 4-phosphate + D-Xylulose 5-phosphate <=> D-Fructose 6-phosphate + D-Glyceraldehyde 3-phosphate. D-Fructose 6-phosphate + D-Glyceraldehyde 3-phosphate <=> D-Erythrose 4-phosphate + D-Xylulose 5-phosphate (R01067, EC 2.2.1.1). Catalysed by transketolase: tkt.
(9) D-Fructose 6-phosphate <=> alpha-D-Glucose 6-phosphate. alpha-D-Glucose 6-phosphate <=> D-Fructose 6-phosphate (R13199, EC 5.3.1.9). Catalysed by glucose-6-phosphate isomerase: BN4_11922.
(10) alpha-D-Glucose 6-phosphate <=> beta-D-Glucose 6-phosphate (R02739, EC 5.3.1.9). Catalysed by glucose-6-phosphate isomerase: BN4_11922.

[Dissimilatory sulfate reduction, sulfate => H2S (module M00596, complete in this genome)]
(1) Sulfate <=> Adenylyl sulfate. ATP + Sulfate <=> Diphosphate + Adenylyl sulfate (R00529, EC 2.7.7.4). Catalysed by sulfate adenylyltransferase: sat (BN4_11812).
(2) Adenylyl sulfate <=> Sulfite. AMP + Sulfite + FAD <=> Adenylyl sulfate + FADH2 (R08553, EC 1.8.99.2). Catalysed by adenylylsulfate reductase, subunit A: aprA (BN4_11809); adenylylsulfate reductase, subunit B: aprB (BN4_11810).
(3) Sulfite <=> Protein-trisulfide. Protein-trisulfide + NAD+ + 3 H2O <=> Protein dithiol + Sulfite + NADH + H+ (R00861, EC 1.8.1.22). Catalysed by dissimilatory sulfite reductase alpha subunit: dsrA (BN4_12627); dissimilatory sulfite reductase beta subunit: dsrB (BN4_12628).
(4) Protein-trisulfide <=> Hydrogen sulfide. Hydrogen sulfide + Protein dithiol + 2 p-Benzoquinone <=> Protein-trisulfide + 2 Hydroquinone (R13227, EC 1.8.5.10). Catalysed by [DsrC]-trisulfide reductase subunit M: dsrM (BN4_12503); [DsrC]-trisulfide reductase subunit K: dsrK (BN4_12502); [DsrC]-trisulfide reductase subunit O: dsrO (BN4_12500); [DsrC]-trisulfide reductase subunit P: dsrP (BN4_12499).

[Phosphate acetyltransferase-acetate kinase pathway, acetyl-CoA => acetate (module M00579, complete in this genome)]
(1) Acetyl-CoA <=> Acetyl phosphate. Acetyl-CoA + Orthophosphate <=> CoA + Acetyl phosphate (R00230, EC 2.3.1.8). Catalysed by phosphate acetyltransferase: pta (BN4_20326).
(2) Acetyl phosphate <=> Acetate. ATP + Acetate <=> ADP + Acetyl phosphate (R00315, EC 2.7.2.1). Catalysed by acetate kinase: ackA (BN4_10593), ackA (BN4_20327).

[Reductive citrate cycle (Arnon-Buchanan cycle) (module M00173, partly present)]
(1) Acetyl-CoA <=> Pyruvate. 2 Reduced ferredoxin + Acetyl-CoA + CO2 + 2 H+ <=> 2 Oxidized ferredoxin + Pyruvate + CoA (R01196, EC 1.2.7.1, 1.2.7.11). Catalysed by 2-oxoglutarate/2-oxoacid ferredoxin oxidoreductase subunit alpha: BN4_10251, korA (BN4_10604), vorB (BN4_12204); 2-oxoglutarate/2-oxoacid ferredoxin oxidoreductase subunit beta: BN4_10252, korB (BN4_10603), BN4_12203; pyruvate-ferredoxin/flavodoxin oxidoreductase: nifJ (BN4_10594), nifJ (BN4_20322). Alternatively: Pyruvate + CoA + Oxidized flavodoxin <=> Acetyl-CoA + CO2 + Reduced flavodoxin (R10866, EC 1.2.8.1). Catalysed by pyruvate-ferredoxin/flavodoxin oxidoreductase: nifJ.
(2) Pyruvate <=> Phosphoenolpyruvate. ATP + Pyruvate + H2O <=> AMP + Phosphoenolpyruvate + Orthophosphate (R00199, EC 2.7.9.2). Catalysed by pyruvate, water dikinase: BN4_10420, BN4_10697, BN4_20024, BN4_20088.
(3) Phosphoenolpyruvate <=> Oxaloacetate. Reaction R00345. No gene is listed for this step.
- Alternative to steps 2-3: Pyruvate <=> Oxaloacetate. ATP + Pyruvate + HCO3- <=> ADP + Orthophosphate + Oxaloacetate (R00344, EC 6.4.1.1). Catalysed by pyruvate carboxylase: BN4_10419; pyruvate carboxylase subunit A: accC (BN4_10724).
(4) Oxaloacetate <=> (S)-Malate. Reaction R00342. No gene is listed for this step.
(5) (S)-Malate <=> Fumarate. (S)-Malate <=> Fumarate + H2O (R01082, EC 4.2.1.2). Catalysed by fumarate hydratase subunit alpha: BN4_10025, BN4_10583; fumarate hydratase subunit beta: BN4_10026, BN4_10584; fumarate hydratase, class II: fumC (BN4_12283).
(6) Fumarate <=> Succinate. Quinone + Succinate <=> Hydroquinone + Fumarate (R02164, EC 1.3.5.1). Catalysed by succinate dehydrogenase flavoprotein subunit: frdA (BN4_10023), frdA (BN4_10581); succinate dehydrogenase iron-sulfur subunit: frdB (BN4_10024), frdB (BN4_10582); succinate dehydrogenase subunit C: BN4_10022, BN4_10580.
(7) Succinate <=> Succinyl-CoA. ATP + Succinate + CoA <=> ADP + Orthophosphate + Succinyl-CoA (R00405, EC 6.2.1.5). Catalysed by succinyl-CoA synthetase alpha subunit: BN4_10415.
(8) Succinyl-CoA <=> 2-Oxoglutarate. 2 Reduced ferredoxin + Succinyl-CoA + CO2 + 2 H+ <=> 2 Oxidized ferredoxin + 2-Oxoglutarate + CoA (R01197, EC 1.2.7.11, 1.2.7.3). Catalysed by 2-oxoglutarate/2-oxoacid ferredoxin oxidoreductase subunit alpha: BN4_10251, korA, vorB; 2-oxoglutarate/2-oxoacid ferredoxin oxidoreductase subunit beta: BN4_10252, korB, BN4_12203; 2-oxoglutarate ferredoxin oxidoreductase subunit delta: BN4_10605, BN4_12205; 2-oxoglutarate ferredoxin oxidoreductase subunit gamma: korC (BN4_10602), BN4_12202.
(9) 2-Oxoglutarate <=> Isocitrate. Isocitrate + NADP+ <=> 2-Oxoglutarate + CO2 + NADPH + H+ (R00267, EC 1.1.1.42). Catalysed by isocitrate dehydrogenase: icd (BN4_11407).
(10) Isocitrate <=> cis-Aconitate. Isocitrate <=> cis-Aconitate + H2O (R01900, EC 4.2.1.3). Catalysed by aconitate hydratase A / 2-methylisocitrate dehydratase: BN4_11851.
(11) cis-Aconitate <=> Citrate. Citrate <=> cis-Aconitate + H2O (R01325, EC 4.2.1.3). Catalysed by aconitate hydratase A / 2-methylisocitrate dehydratase: BN4_11851.
(12) Citrate <=> (3S)-Citryl-CoA. Reaction R01322. No gene is listed for this step.
(13) (3S)-Citryl-CoA <=> Oxaloacetate + Acetyl-CoA. Reaction R00354. No gene is listed for this step.

[Reductive pentose phosphate cycle (Calvin cycle) (module M00165, partly present)]
(1) CO2 + D-Ribulose 1,5-bisphosphate <=> 3-Phospho-D-glycerate. Reaction R00024. No gene is listed for this step.
(2) 3-Phospho-D-glycerate <=> 3-Phospho-D-glyceroyl phosphate. ATP + 3-Phospho-D-glycerate <=> ADP + 3-Phospho-D-glyceroyl phosphate (R01512, EC 2.7.2.3). Catalysed by phosphoglycerate kinase: pgk (BN4_10447).
(3) 3-Phospho-D-glyceroyl phosphate <=> D-Glyceraldehyde 3-phosphate. D-Glyceraldehyde 3-phosphate + Orthophosphate + NAD+ <=> 3-Phospho-D-glyceroyl phosphate + NADH + H+ (R01061, EC 1.2.1.12). Catalysed by glyceraldehyde 3-phosphate dehydrogenase (phosphorylating): gap (BN4_10486).
(4) D-Glyceraldehyde 3-phosphate <=> Glycerone phosphate (R01015, EC 5.3.1.1). Catalysed by triosephosphate isomerase (TIM): tpiA (BN4_10448).
(5) D-Glyceraldehyde 3-phosphate + Glycerone phosphate <=> D-Fructose 1,6-bisphosphate. D-Fructose 1,6-bisphosphate <=> Glycerone phosphate + D-Glyceraldehyde 3-phosphate (R01068, EC 4.1.2.13). Catalysed by fructose-bisphosphate aldolase, class II: BN4_12742; fructose-bisphosphate aldolase, class I: BN4_12355; fructose-bisphosphate aldolase / 2-amino-3,7-dideoxy-D-threo-hept-6-ulosonate synthase: BN4_10049, BN4_11436.
(6) D-Fructose 1,6-bisphosphate <=> D-Fructose 6-phosphate. D-Fructose 1,6-bisphosphate + H2O <=> D-Fructose 6-phosphate + Orthophosphate (R00762, EC 3.1.3.11). Catalysed by fructose-1,6-bisphosphatase II: yggF (BN4_12508); fructose-1,6-bisphosphatase I: fbp (BN4_10317).
(7) D-Fructose 6-phosphate + D-Glyceraldehyde 3-phosphate <=> D-Erythrose 4-phosphate + D-Xylulose 5-phosphate. Reaction R01067 (tkt), as in step 8 of module M00004.
(8) D-Erythrose 4-phosphate + Glycerone phosphate <=> Sedoheptulose 1,7-bisphosphate. Sedoheptulose 1,7-bisphosphate <=> Glycerone phosphate + D-Erythrose 4-phosphate (R01829, EC 4.1.2.13). Catalysed by fructose-bisphosphate aldolase, class II: BN4_12742; fructose-bisphosphate aldolase, class I: BN4_12355.
(9) From the product of step 7: D-Erythrose 4-phosphate + D-Fructose 6-phosphate <=> Sedoheptulose 7-phosphate + D-Glyceraldehyde 3-phosphate. Reaction R08575 (tal), as in step 7 of module M00004.
(10) From the product of step 8: Sedoheptulose 1,7-bisphosphate <=> Sedoheptulose 7-phosphate. Reaction R01845. No gene is listed for this step.
(11) Sedoheptulose 7-phosphate + D-Glyceraldehyde 3-phosphate <=> D-Ribose 5-phosphate + D-Xylulose 5-phosphate. Reaction R01641 (tkt), as in step 6 of module M00004.
(12) D-Ribose 5-phosphate <=> D-Ribulose 5-phosphate. Reaction R01056 (rpiB), as in step 5 of module M00004.
(13) From the product of step 11: D-Xylulose 5-phosphate <=> D-Ribulose 5-phosphate. Reaction R01529 (rpe), as in step 4 of module M00004.
(14) D-Ribulose 5-phosphate <=> D-Ribulose 1,5-bisphosphate. Reaction R01523. No gene is listed for this step.

[Assimilatory sulfate reduction, sulfate => H2S (module M00176, partly present)]
(1) Sulfate <=> Adenylyl sulfate. Reaction R00529 (sat), as in step 1 of module M00596.
(2) Adenylyl sulfate <=> 3'-Phosphoadenylyl sulfate. ATP + Adenylyl sulfate <=> ADP + 3'-Phosphoadenylyl sulfate (R00509, EC 2.7.1.25). Catalysed by adenylylsulfate kinase: cysC (BN4_10214), cysC (BN4_12642).
(3) 3'-Phosphoadenylyl sulfate <=> Sulfite. Thioredoxin + 3'-Phosphoadenylyl sulfate <=> Thioredoxin disulfide + Sulfite + Adenosine 3',5'-bisphosphate (R02021, EC 1.8.4.8). Catalysed by phosphoadenosine phosphosulfate reductase: cysH (BN4_11499).
(4) Sulfite <=> Hydrogen sulfide. Reaction R00858 or R00859. No gene is listed for this step.

[Further reactions]
- Acetyl-CoA <=> Malonyl-CoA. ATP + Acetyl-CoA + HCO3- <=> ADP + Orthophosphate + Malonyl-CoA (R00742, EC 6.4.1.2). Catalysed by acetyl-CoA carboxylase, biotin carboxylase subunit: accC (BN4_10264); acetyl-CoA carboxylase carboxyl transferase subunit alpha: accA (BN4_10265), accA (BN4_10725).
- 2-Hydroxymuconate <=> gamma-Oxalocrotonate (R03966, EC 5.3.2.6). Catalysed by 4-oxalocrotonate tautomerase: BN4_11096, BN4_11733.
- 4-Hydroxy-2-oxopentanoate <=> Pyruvate + Acetaldehyde. Acetaldehyde + Pyruvate <=> 4-Hydroxy-2-oxopentanoate (R00750, EC 4.1.3.39). Catalysed by 4-hydroxy 2-oxovalerate aldolase: nahM (BN4_11362).
- 2-Hydroxy-5-methyl-cis,cis-muconate <=> 2-Oxo-5-methyl-cis-muconate (R05389, EC 5.3.2.6). Catalysed by 4-oxalocrotonate tautomerase: BN4_11096, BN4_11733.
- Oxaloacetate + Acetyl-CoA <=> Citrate. Citrate + CoA <=> Acetyl-CoA + H2O + Oxaloacetate (R00351, EC 2.3.3.1). Catalysed by citrate synthase: gltA (BN4_20216).
- Isocitrate <=> Oxalosuccinate. Isocitrate + NADP+ <=> Oxalosuccinate + NADPH + H+ (R01899, EC 1.1.1.42). Catalysed by isocitrate dehydrogenase: icd.
- Oxalosuccinate <=> 2-Oxoglutarate. Oxalosuccinate <=> 2-Oxoglutarate + CO2 (R00268, EC 1.1.1.42). Catalysed by isocitrate dehydrogenase: icd.
- 2-Oxoglutarate <=> L-Glutamate. L-Glutamate + NADP+ + H2O <=> 2-Oxoglutarate + Ammonia + NADPH + H+ (R00248, EC 1.4.1.13). Catalysed by glutamate synthase (NADPH) large chain: BN4_10071; glutamate synthase (NADPH) small chain: BN4_11987, BN4_20016.
- 5-Aminopentanoate <=> 5-Oxopentanoate. 5-Aminopentanoate + 2-Oxoglutarate <=> 5-Oxopentanoate + L-Glutamate (R02274, EC 2.6.1.48). Catalysed by 4-aminobutyrate aminotransferase / (S)-3-amino-2-methylpropionate transaminase / 5-aminovalerate transaminase: gabT (BN4_20146).
- 5-Oxopentanoate <=> Glutarate. 5-Oxopentanoate + NAD+ + H2O <=> Glutarate + NADH + H+ (R02401, EC 1.2.1.20). Catalysed by succinate-semialdehyde dehydrogenase / glutarate-semialdehyde dehydrogenase: gabD (BN4_11327).
- (S)-2-Hydroxyglutarate <=> 2-Oxoglutarate. (S)-2-Hydroxyglutarate + Quinone <=> 2-Oxoglutarate + Hydroquinone (R12217, EC 1.1.5.13). Catalysed by (S)-2-hydroxyglutarate dehydrogenase: BN4_10282.
- Glycine <=> L-Serine. 5,10-Methylenetetrahydrofolate + Glycine + H2O <=> Tetrahydrofolate + L-Serine (R00945, EC 2.1.2.1). Catalysed by glycine hydroxymethyltransferase: glyA (BN4_11608).
- Hydroxypyruvate <=> D-Glycerate. D-Glycerate + NAD+ <=> Hydroxypyruvate + NADH + H+ (R01388, EC 1.1.1.26). Catalysed by glyoxylate reductase: gyaR (BN4_10929).
- D-Glycerate <=> 2-Phospho-D-glycerate. D-Glycerate + ATP <=> 2-Phospho-D-glycerate + ADP (R08572, EC 2.7.1.165). Catalysed by glycerate 2-kinase: Glyctk (BN4_10930).
- 2-Phospho-D-glycerate <=> Phosphoenolpyruvate. 2-Phospho-D-glycerate <=> Phosphoenolpyruvate + H2O (R00658, EC 4.2.1.11). Catalysed by enolase 1/2/3: eno (BN4_11819).
- Phenylacetic acid <=> Phenylacetyl-CoA. ATP + Phenylacetic acid + CoA <=> AMP + Diphosphate + Phenylacetyl-CoA (R02539, EC 6.2.1.30). Catalysed by phenylacetate-CoA ligase: paaK (BN4_10344), paaK (BN4_11060).
- CO2 <=> Formylmethanofuran. Formylmethanofuran + 2 Oxidized ferredoxin + H2O <=> Methanofuran + 2 Reduced ferredoxin + CO2 + 2 H+ (R03015, EC 1.2.7.12). Catalysed by formylmethanofuran dehydrogenase subunit E: BN4_12496, BN4_20156.
- Coenzyme M 7-mercaptoheptanoylthreonine-phosphate heterodisulfide <=> Coenzyme B + Coenzyme M. Coenzyme B + Coenzyme M + 2 Oxidized ferredoxin <=> Coenzyme M 7-mercaptoheptanoylthreonine-phosphate heterodisulfide + 2 Reduced ferredoxin + 2 H+ (R11931, EC 1.8.7.3). Catalysed by heterodisulfide reductase subunit A2: hdrA (BN4_11860); heterodisulfide reductase subunit B2: hdrB (BN4_11859); heterodisulfide reductase subunit C2: hdrC (BN4_11858).
- Coenzyme M 7-mercaptoheptanoylthreonine-phosphate heterodisulfide <=> Coenzyme B + Coenzyme M. Coenzyme B + Coenzyme M + 2 Coenzyme F420 + 2 Reduced ferredoxin + 2 H+ <=> Coenzyme M 7-mercaptoheptanoylthreonine-phosphate heterodisulfide + 2 Reduced coenzyme F420 + 2 Oxidized ferredoxin (R11928, EC 1.8.98.4). Catalysed by heterodisulfide reductase subunit A2: hdrA; heterodisulfide reductase subunit B2: hdrB; heterodisulfide reductase subunit C2: hdrC.
- Coenzyme M 7-mercaptoheptanoylthreonine-phosphate heterodisulfide <=> Coenzyme B + Coenzyme M. Coenzyme B + Coenzyme M + 2 Reduced ferredoxin + 2 H+ <=> Coenzyme M 7-mercaptoheptanoylthreonine-phosphate heterodisulfide + 2 Oxidized ferredoxin + 2 Hydrogen (R11943, EC 1.8.98.5). Catalysed by heterodisulfide reductase subunit A2: hdrA; heterodisulfide reductase subunit B2: hdrB; heterodisulfide reductase subunit C2: hdrC; F420-non-reducing hydrogenase iron-sulfur subunit: mvhD (BN4_11861).
- Coenzyme M 7-mercaptoheptanoylthreonine-phosphate heterodisulfide <=> Coenzyme B + Coenzyme M. Coenzyme B + Coenzyme M + 2 Reduced ferredoxin + 2 CO2 + 2 H+ <=> Coenzyme M 7-mercaptoheptanoylthreonine-phosphate heterodisulfide + 2 Oxidized ferredoxin + 2 Formate (R11944, EC 1.8.98.6). Catalysed by heterodisulfide reductase subunit A2: hdrA; heterodisulfide reductase subunit B2: hdrB; heterodisulfide reductase subunit C2: hdrC; F420-non-reducing hydrogenase iron-sulfur subunit: mvhD.
- Acetate <=> Acetyl-CoA. ATP + Acetate + CoA <=> AMP + Diphosphate + Acetyl-CoA (R00235, EC 6.2.1.1). Catalysed by acetyl-CoA synthetase: acsA (BN4_12054), acsA (BN4_12384), Acsm (BN4_12584).
- CO2 <=> CO. CO + H2O + 2 Oxidized ferredoxin <=> CO2 + 2 Reduced ferredoxin + 2 H+ (R07157, EC 1.2.7.4). Catalysed by anaerobic carbon-monoxide dehydrogenase iron sulfur subunit: cooF (BN4_20191); anaerobic carbon-monoxide dehydrogenase catalytic subunit: cooS (BN4_11760), cooS (BN4_20190).
- CO2 <=> Formate. Formate + NADP+ <=> CO2 + NADPH + H+ (R00134, EC 1.17.1.10). Catalysed by formate dehydrogenase (NADP+) beta subunit: BN4_10151, BN4_10592.
- 10-Formyltetrahydrofolate <=> 5,10-Methenyltetrahydrofolate. 5,10-Methenyltetrahydrofolate + H2O <=> 10-Formyltetrahydrofolate + H+ (R01655, EC 3.5.4.9). Catalysed by methylenetetrahydrofolate dehydrogenase (NADP+) / methenyltetrahydrofolate cyclohydrolase: folD (BN4_11818).
- 5,10-Methenyltetrahydrofolate <=> 5,10-Methylenetetrahydrofolate. 5,10-Methylenetetrahydrofolate + NADP+ <=> 5,10-Methenyltetrahydrofolate + NADPH (R01220, EC 1.5.1.5). Catalysed by methylenetetrahydrofolate dehydrogenase (NADP+) / methenyltetrahydrofolate cyclohydrolase: folD.
- 5,10-Methylenetetrahydrofolate <=> 5-Methyltetrahydrofolate. 5-Methyltetrahydrofolate + NAD+ <=> 5,10-Methylenetetrahydrofolate + NADH + H+ (R07168, EC 1.5.1.54). Catalysed by methylenetetrahydrofolate reductase (NADH): BN4_10121, BN4_12129.
- (2R)-O-Phospho-3-sulfolactate <=> (2R)-3-Sulfolactate. (2R)-O-Phospho-3-sulfolactate + H2O <=> (2R)-3-Sulfolactate + Orthophosphate (R05789, EC 3.1.3.71). Catalysed by 2-phosphosulfolactate phosphatase: comB (BN4_10816).
- D-Glyceraldehyde <=> D-Glycerate. D-Glyceraldehyde + H2O + Oxidized ferredoxin <=> D-Glycerate + H+ + Reduced ferredoxin (R08571, EC 1.2.7.5). Catalysed by aldehyde:ferredoxin oxidoreductase: BN4_10136, BN4_11866, BN4_12047, BN4_20263.
- L-Aspartate <=> 4-Phospho-L-aspartate. ATP + L-Aspartate <=> ADP + 4-Phospho-L-aspartate (R00480, EC 2.7.2.4). Catalysed by aspartate kinase: lysC (BN4_10484).
- 4-Phospho-L-aspartate <=> L-Aspartate 4-semialdehyde. L-Aspartate 4-semialdehyde + Orthophosphate + NADP+ <=> 4-Phospho-L-aspartate + NADPH + H+ (R02291, EC 1.2.1.11). Catalysed by aspartate-semialdehyde dehydrogenase: asd (BN4_10122).
- D-Fructose 6-phosphate <=> D-Fructose 1,6-bisphosphate. ATP + D-Fructose 6-phosphate <=> ADP + D-Fructose 1,6-bisphosphate (R00756, EC 2.7.1.11). Catalysed by 6-phosphofructokinase 1: PFK (BN4_11887), PFK (BN4_12219).
- (S)-Malate <=> Pyruvate + CO2. (S)-Malate + NADP+ <=> Pyruvate + CO2 + NADPH + H+ (R00216, EC 1.1.1.40). Catalysed by malate dehydrogenase (oxaloacetate-decarboxylating)(NADP+): BN4_10585, BN4_11723.
- Hydroxylamine <=> Nitrite. Hydroxylamine + H2O + 4 Ferricytochrome c <=> Nitrite + 4 Ferrocytochrome c + 5 H+ (R10164, EC 1.7.2.6). Catalysed by hydroxylamine dehydrogenase: BN4_11252, BN4_12791.
- (Z)-But-2-ene-1,2,3-tricarboxylate <=> (2S,3R)-3-Hydroxybutane-1,2,3-tricarboxylate. (2S,3R)-3-Hydroxybutane-1,2,3-tricarboxylate <=> (Z)-But-2-ene-1,2,3-tricarboxylate + H2O (R04425, EC 4.2.1.99). Catalysed by aconitate hydratase A / 2-methylisocitrate dehydratase: BN4_11851.
- Acetate <=> Acetyl-CoA. ATP + Acetate + CoA <=> ADP + Acetyl-CoA + Orthophosphate (R00229, EC 6.2.1.13). Catalysed by acetate---CoA ligase (ADP-forming): BN4_11097, BN4_11928.
- Acetylene <=> Ethylene. Acetylene + Reduced ferredoxin + 2 H+ + ATP + H2O <=> Ethylene + Oxidized ferredoxin + ADP + Orthophosphate (R05496, EC 1.18.6.1). Catalysed by nitrogenase molybdenum-iron protein alpha chain: nifD (BN4_20071); nitrogenase iron protein NifH: nifH (BN4_20068); nitrogenase molybdenum-iron protein beta chain: nifK (BN4_20072).
- Glycolate <=> Glyoxylate. Glycolate + Oxygen <=> Glyoxylate + Hydrogen peroxide (R00475, EC 1.1.3.15). Catalysed by glycolate dehydrogenase FAD-linked subunit: BN4_11683, glcD (BN4_20324); glycolate dehydrogenase iron-sulfur subunit: BN4_11682, BN4_20325.
- Glycolate <=> Glyoxylate. Glycolate + Acceptor <=> Glyoxylate + Reduced acceptor (R00476, EC 1.1.99.14). Catalysed by glycolate dehydrogenase FAD-linked subunit: BN4_11683, glcD; glycolate dehydrogenase iron-sulfur subunit: BN4_11682, BN4_20325.
- Glycolate <=> Glyoxylate. Glycolate + NAD+ <=> Glyoxylate + NADH + H+ (R00717, EC 1.1.1.26). Catalysed by glyoxylate reductase: gyaR.
- (S)-Malate <=> Glyoxylate. (S)-Malate + CoA <=> Acetyl-CoA + H2O + Glyoxylate (R00472, EC 2.3.3.9). Catalysed by malate synthase: glcB (BN4_12433).
- Pyruvate <=> Phosphoenolpyruvate. ATP + Pyruvate <=> ADP + Phosphoenolpyruvate (R00200, EC 2.7.1.40). Catalysed by pyruvate kinase: pyk (BN4_11590).
- Pyruvate <=> Acetyl-CoA. Pyruvate + CoA + NAD+ <=> Acetyl-CoA + CO2 + NADH + H+ (R00209, EC 1.2.1.104). Catalysed by dihydrolipoyl dehydrogenase: BN4_10787; pyruvate dehydrogenase E2 component (dihydrolipoyllysine-residue acetyltransferase): pdhC (BN4_20348).
- Succinate semialdehyde <=> Succinate. Succinate semialdehyde + NAD+ + H2O <=> Succinate + NADH + H+ (R00713, EC 1.2.1.16). Catalysed by succinate-semialdehyde dehydrogenase / glutarate-semialdehyde dehydrogenase: gabD.
- Succinate semialdehyde <=> Succinate. Succinate semialdehyde + NADP+ + H2O <=> Succinate + NADPH + H+ (R00714, EC 1.2.1.16, 1.2.1.79). Catalysed by succinate-semialdehyde dehydrogenase / glutarate-semialdehyde dehydrogenase: gabD.
- L-Glutamate <=> L-Glutamine. 2 L-Glutamate + NADP+ <=> L-Glutamine + 2-Oxoglutarate + NADPH + H+ (R00114, EC 1.4.1.13). Catalysed by glutamate synthase (NADPH) large chain: BN4_10071; glutamate synthase (NADPH) small chain: BN4_11987, BN4_20016.
- L-Glutamate <=> 2-Oxoglutarate. L-Glutamate + NAD+ + H2O <=> 2-Oxoglutarate + Ammonia + NADH + H+ (R00243, EC 1.4.1.2). Catalysed by glutamate dehydrogenase: BN4_10854.
- 2-Oxoglutarate <=> Succinyl-CoA. 2-Oxoglutarate + CoA + NAD+ <=> Succinyl-CoA + CO2 + NADH + H+ (R08549, EC 1.2.1.105). Catalysed by dihydrolipoyl dehydrogenase: BN4_10787.
- 4-Aminobutanoate <=> Succinate semialdehyde. 4-Aminobutanoate + 2-Oxoglutarate <=> Succinate semialdehyde + L-Glutamate (R01648, EC 2.6.1.19). Catalysed by 4-aminobutyrate aminotransferase / (S)-3-amino-2-methylpropionate transaminase / 5-aminovalerate transaminase: gabT.
- L-Glutamate <=> L-Glutamyl-tRNA(Glu). tRNA(Glu) + L-Glutamate + ATP <=> L-Glutamyl-tRNA(Glu) + Diphosphate + AMP (R05578, EC 6.1.1.17). Catalysed by glutamyl-tRNA synthetase: gltX (BN4_11620).
- L-Glutamyl-tRNA(Glu) <=> (S)-4-Amino-5-oxopentanoate. L-Glutamyl-tRNA(Glu) + NADPH + H+ <=> (S)-4-Amino-5-oxopentanoate + tRNA(Glu) + NADP+ (R04109, EC 1.2.1.70). Catalysed by glutamyl-tRNA reductase: hemA (BN4_10717).
- (S)-4-Amino-5-oxopentanoate <=> 5-Aminolevulinate. 5-Aminolevulinate <=> (S)-4-Amino-5-oxopentanoate (R02272, EC 5.4.3.8). Catalysed by glutamate-1-semialdehyde 2,1-aminomutase: BN4_11354, hemL (BN4_11717).
- 5-Aminolevulinate <=> Porphobilinogen. 2 5-Aminolevulinate <=> Porphobilinogen + 2 H2O (R00036, EC 4.2.1.24). Catalysed by porphobilinogen synthase: hemB (BN4_20516).
- Porphobilinogen <=> Hydroxymethylbilane. 4 Porphobilinogen + H2O <=> Hydroxymethylbilane + 4 Ammonia (R00084, EC 2.5.1.61). Catalysed by hydroxymethylbilane synthase: hemC (BN4_12801).
- Hydroxymethylbilane <=> Uroporphyrinogen III. Hydroxymethylbilane <=> Uroporphyrinogen III + H2O (R03165, EC 4.2.1.75). Catalysed by uroporphyrinogen III methyltransferase / synthase: BN4_11935.
- Uroporphyrinogen III <=> Precorrin 2. 2 S-Adenosyl-L-methionine + Uroporphyrinogen III <=> 2 S-Adenosyl-L-homocysteine + Precorrin 2 (R03194, EC 2.1.1.107). Catalysed by uroporphyrinogen III methyltransferase / synthase: BN4_11935.
- 3-Phospho-D-glycerate <=> 3-Phosphonooxypyruvate. 3-Phospho-D-glycerate + NAD+ <=> 3-Phosphonooxypyruvate + NADH + H+ (R01513, EC 1.1.1.95). Catalysed by D-3-phosphoglycerate dehydrogenase / 2-oxoglutarate reductase: BN4_12683.
- D-Ribose 5-phosphate <=> 5-Phospho-alpha-D-ribose 1-diphosphate. ATP + D-Ribose 5-phosphate <=> AMP + 5-Phospho-alpha-D-ribose 1-diphosphate (R01049, EC 2.7.6.1). Catalysed by ribose-phosphate pyrophosphokinase: prs (BN4_11077).
- L-Serine <=> O-Acetyl-L-serine. L-Serine + Acetyl-CoA <=> O-Acetyl-L-serine + CoA (R00586, EC 2.3.1.30). Catalysed by serine O-acetyltransferase: srpH (BN4_10395).
- Hydrogen sulfide + O-Acetyl-L-serine <=> Acetate + L-Cysteine. O-Acetyl-L-serine + Hydrogen sulfide <=> L-Cysteine + Acetate (R00897, EC 2.5.1.47). Catalysed by cysteine synthase: cysK (BN4_10396), cysK (BN4_11230).
- L-Serine <=> 5,10-Methylenetetrahydromethanopterin. L-Serine + 5,6,7,8-Tetrahydromethanopterin <=> 5,10-Methylenetetrahydromethanopterin + Glycine + H2O (R09099, EC 2.1.2.1). Catalysed by glycine hydroxymethyltransferase: glyA.
- 2-Phospho-D-glycerate <=> 3-Phospho-D-glycerate (R01518, EC 5.4.2.11, 5.4.2.12). Catalysed by 2,3-bisphosphoglycerate-dependent phosphoglycerate mutase: gpmA (BN4_10103); 2,3-bisphosphoglycerate-independent phosphoglycerate mutase: gpmI (BN4_10347); 2,3-bisphosphoglycerate-independent phosphoglycerate mutase: apgM (BN4_10242), BN4_20389.
- alpha-D-Glucose 6-phosphate <=> beta-D-Fructose 6-phosphate (R02740, EC 5.3.1.9). Catalysed by glucose-6-phosphate isomerase: BN4_11922.
- 4-Hydroxybenzoate <=> Phenol. 4-Hydroxybenzoate <=> Phenol + CO2 (R01238, EC 4.1.1.61). Catalysed by flavin prenyltransferase: BN4_10861.
- Formate <=> CO2. Formate + NAD+ <=> H+ + CO2 + NADH (R00519, EC 1.17.1.9). Catalysed by formate dehydrogenase major subunit: fdhA (BN4_11195), fdhA (BN4_12493), BN4_12494, BN4_20158, fdhA (BN4_20159); formate dehydrogenase iron-sulfur subunit: fdhB (BN4_11196), fdhB (BN4_12492), fdhB (BN4_20160).
- Formylmethanofuran <=> Formate. Formylmethanofuran + H2O <=> Formate + Methanofuran (R08060, EC 1.2.7.12). Catalysed by formylmethanofuran dehydrogenase subunit E: BN4_12496, BN4_20156.
- L-Aspartate 4-semialdehyde <=> (2S,4S)-4-Hydroxy-2,3,4,5-tetrahydrodipicolinate. L-Aspartate 4-semialdehyde + Pyruvate <=> (2S,4S)-4-Hydroxy-2,3,4,5-tetrahydrodipicolinate + H2O (R10147, EC 4.3.3.7). Catalysed by 4-hydroxy-tetrahydrodipicolinate synthase: dapA (BN4_10541).
- Xanthine <=> Urate. Xanthine + NAD+ + H2O <=> Urate + NADH + H+ (R02103, EC 1.17.1.4). Catalysed by xanthine dehydrogenase small subunit: BN4_11184.
- Ammonia <=> L-Glutamine. ATP + L-Glutamate + Ammonia <=> ADP + Orthophosphate + L-Glutamine (R00253, EC 6.3.1.2). Catalysed by glutamine synthetase: glnA (BN4_11556), glnA (BN4_12020).
- 3'-Phosphoadenylyl sulfate <=> Adenylyl sulfate. 3'-Phosphoadenylyl sulfate + H2O <=> Adenylyl sulfate + Orthophosphate (R00508, EC 3.1.3.7). Catalysed by 3'(2'), 5'-bisphosphate nucleotidase: cysQ (BN4_20040); bifunctional oligoribonuclease and PAP phosphatase NrnA: BN4_10768.
- Hydrogen sulfide <=> Polysulfide. n Hydrogen sulfide + n Quinone <=> Polysulfide + n Hydroquinone (R10152, EC 1.8.5.4). Catalysed by sulfide:quinone oxidoreductase: BN4_11563.
- Nitrogen <=> Ammonia. 16 ATP + Nitrogen + 8 Reduced ferredoxin + 8 H+ + 16 H2O <=> 16 Orthophosphate + 16 ADP + 8 Oxidized ferredoxin + 2 Ammonia + Hydrogen (R05185, EC 1.18.6.1). Catalysed by nitrogenase molybdenum-iron protein alpha chain: nifD; nitrogenase iron protein NifH: nifH; nitrogenase molybdenum-iron protein beta chain: nifK.
- Thiosulfate <=> Hydrogen sulfide. Thiosulfate + Menaquinol <=> Sulfite + Hydrogen sulfide + Menaquinone (R10149, EC 1.8.5.5). Catalysed by thiosulfate reductase / polysulfide reductase chain A: BN4_20079; thiosulfate reductase electron transport protein: BN4_20081.
- Thiosulfate <=> Tetrathionate. Tetrathionate + 2 e- <=> 2 Thiosulfate (R10150). Catalysed by tetrathionate reductase subunit A: BN4_20188.
- D-Glucose 1-phosphate <=> UDP-glucose. UTP + D-Glucose 1-phosphate <=> Diphosphate + UDP-glucose (R00289, EC 2.7.7.9). Catalysed by UTP--glucose-1-phosphate uridylyltransferase: gtaB (BN4_10837).
- UDP-glucose <=> UDP-glucuronate. UDP-glucose + H2O + 2 NAD+ <=> UDP-glucuronate + 2 NADH + 2 H+ (R00286, EC 1.1.1.22). Catalysed by UDPglucose 6-dehydrogenase: udg (BN4_10478), BN4_12061.
- Trithionate <=> HSO3-. Trithionate + HO- + NAD+ + 2 H2O <=> 3 HSO3- + NADH + H+ (R00295, EC 1.8.1.22). Catalysed by dissimilatory sulfite reductase alpha subunit: dsrA; dissimilatory sulfite reductase beta subunit: dsrB.
- O-Phospho-L-serine <=> L-Serine. O-Phospho-L-serine + H2O <=> L-Serine + Orthophosphate (R00582, EC 3.1.3.3). Catalysed by phosphoserine phosphatase: serB (BN4_12445).
- Ethanol <=> Acetaldehyde. Ethanol + NAD+ <=> Acetaldehyde + NADH + H+ (R00754, EC 1.1.1.1). Catalysed by alcohol dehydrogenase: yiaY (BN4_10278), yiaY (BN4_11854); alcohol dehydrogenase: yiaY (BN4_11857).
- D-Fructose 1-phosphate <=> Glycerone phosphate. D-Fructose 1-phosphate <=> Glycerone phosphate + D-Glyceraldehyde (R02568, EC 4.1.2.13). Catalysed by fructose-bisphosphate aldolase, class II: BN4_12742; fructose-bisphosphate aldolase, class I: BN4_12355; fructose-bisphosphate aldolase / 2-amino-3,7-dideoxy-D-threo-hept-6-ulosonate synthase: BN4_10049, BN4_11436.
- alpha-D-Glucose <=> beta-D-Glucose (R01602, EC 5.1.3.3). Catalysed by aldose 1-epimerase: Galm (BN4_11548).
- beta-D-Glucose <=> beta-D-Glucose 6-phosphate. ATP + beta-D-Glucose <=> ADP + beta-D-Glucose 6-phosphate (R01600, EC 2.7.1.2). Catalysed by glucokinase: BN4_10227.
- alpha-D-Glucose <=> alpha-D-Glucose 6-phosphate. ATP + alpha-D-Glucose <=> ADP + alpha-D-Glucose 6-phosphate (R01786, EC 2.7.1.2). Catalysed by glucokinase: BN4_10227.
- D-Glucose 1-phosphate <=> alpha-D-Glucose 6-phosphate (R00959, EC 5.4.2.2). Catalysed by phosphoglucomutase: celB (BN4_11013); phosphomannomutase / phosphoglucomutase: algC (BN4_12456).
- Benzoyl phosphate <=> Benzoate. Benzoyl phosphate + H2O <=> Benzoate + Orthophosphate (R01421, EC 3.6.1.7). Catalysed by acylphosphatase: BN4_11510, acyP (BN4_12807).
- O-Phospho-L-homoserine <=> L-Threonine. O-Phospho-L-homoserine + H2O <=> L-Threonine + Orthophosphate (R01466, EC 4.2.3.1). Catalysed by threonine synthase: BN4_10876, BN4_10996.
- L-Threonine <=> Glycine. L-Threonine <=> Glycine + Acetaldehyde (R00751, EC 4.1.2.48). Catalysed by threonine aldolase: BN4_11032.
- L-Homoserine <=> L-Aspartate 4-semialdehyde. L-Homoserine + NAD+ <=> L-Aspartate 4-semialdehyde + NADH + H+ (R01773, EC 1.1.1.3). Catalysed by homoserine dehydrogenase: hom (BN4_10243).
- L-Homoserine <=> L-Aspartate 4-semialdehyde. L-Homoserine + NADP+ <=> L-Aspartate 4-semialdehyde + NADPH + H+ (R01775, EC 1.1.1.3). Catalysed by homoserine dehydrogenase: hom.
- L-Homoserine <=> O-Succinyl-L-homoserine. Succinyl-CoA + L-Homoserine <=> CoA + O-Succinyl-L-homoserine (R01777, EC 2.3.1.46). Catalysed by homoserine O-acetyltransferase/O-succinyltransferase: metX (BN4_11777).
- N-Succinyl-LL-2,6-diaminoheptanedioate <=> LL-2,6-Diaminoheptanedioate. N-Succinyl-LL-2,6-diaminoheptanedioate + H2O <=> Succinate + LL-2,6-Diaminoheptanedioate (R02734, EC 3.5.1.18). Catalysed by succinyl-diaminopimelate desuccinylase: BN4_10532.
- LL-2,6-Diaminoheptanedioate <=> meso-2,6-Diaminoheptanedioate (R02735, EC 5.1.1.7). Catalysed by diaminopimelate epimerase: dapF (BN4_11994).
- meso-2,6-Diaminoheptanedioate <=> L-Lysine. meso-2,6-Diaminoheptanedioate <=> L-Lysine + CO2 (R00451, EC 4.1.1.20). Catalysed by diaminopimelate decarboxylase: lysA (BN4_10710).
- 2-Carboxy-2,5-dihydro-5-oxofuran-2-acetate <=> 2-Oxo-2,3-dihydrofuran-5-acetate. 2-Carboxy-2,5-dihydro-5-oxofuran-2-acetate <=> 2-Oxo-2,3-dihydrofuran-5-acetate + CO2 (R03470, EC 4.1.1.44). Catalysed by 4-carboxymuconolactone decarboxylase: BN4_11135, BN4_11307.
- D-Allose 6-phosphate <=> D-Allulose 6-phosphate (R09030, EC 5.3.1.6). Catalysed by ribose 5-phosphate isomerase B: rpiB.
- 2,3,4,5-Tetrahydrodipicolinate <=> (2S,4S)-4-Hydroxy-2,3,4,5-tetrahydrodipicolinate. 2,3,4,5-Tetrahydrodipicolinate + NAD+ + H2O <=> (2S,4S)-4-Hydroxy-2,3,4,5-tetrahydrodipicolinate + NADH + H+ (R04198, EC 1.17.1.8). Catalysed by 4-hydroxy-tetrahydrodipicolinate reductase: dapB (BN4_10339).
- 2,3,4,5-Tetrahydrodipicolinate <=> (2S,4S)-4-Hydroxy-2,3,4,5-tetrahydrodipicolinate. 2,3,4,5-Tetrahydrodipicolinate + NADP+ + H2O <=> (2S,4S)-4-Hydroxy-2,3,4,5-tetrahydrodipicolinate + NADPH + H+ (R04199, EC 1.17.1.8). Catalysed by 4-hydroxy-tetrahydrodipicolinate reductase: dapB.
- N-Succinyl-LL-2,6-diaminoheptanedioate <=> N-Succinyl-2-L-amino-6-oxoheptanedioate. N-Succinyl-LL-2,6-diaminoheptanedioate + 2-Oxoglutarate <=> N-Succinyl-2-L-amino-6-oxoheptanedioate + L-Glutamate (R04475, EC 2.6.1.17). Catalysed by acetylornithine/N-succinyldiaminopimelate aminotransferase: argD (BN4_10506).
- trans-3-Chloro-2-propene-1-ol <=> trans-3-Chloroallyl aldehyde. trans-3-Chloro-2-propene-1-ol + NAD+ <=> trans-3-Chloroallyl aldehyde + NADH + H+ (R05233, EC 1.1.1.1). Catalysed by alcohol dehydrogenase: yiaY; alcohol dehydrogenase: yiaY.
- cis-3-Chloro-2-propene-1-ol <=> cis-3-Chloroallyl aldehyde. cis-3-Chloro-2-propene-1-ol + NAD+ <=> cis-3-Chloroallyl aldehyde + NADH + H+ (R05234, EC 1.1.1.1). Catalysed by alcohol dehydrogenase: yiaY; alcohol dehydrogenase: yiaY.
- 1-Hydroxymethylnaphthalene <=> 1-Naphthaldehyde. 1-Hydroxymethylnaphthalene + NAD+ <=> 1-Naphthaldehyde + NADH + H+ (R06917, EC 1.1.1.1). Catalysed by alcohol dehydrogenase: yiaY; alcohol dehydrogenase: yiaY.
- (2-Naphthyl)methanol <=> 2-Naphthaldehyde. (2-Naphthyl)methanol + NAD+ <=> 2-Naphthaldehyde + NADH + H+ (R06927, EC 1.1.1.1). Catalysed by alcohol dehydrogenase: yiaY; alcohol dehydrogenase: yiaY.
- 2,4-Diamino-6-nitrotoluene <=> 2,4-Diamino-6-hydroxylaminotoluene (R08034, EC 1.2.7.4). Catalysed by anaerobic carbon-monoxide dehydrogenase iron sulfur subunit: cooF; anaerobic carbon-monoxide dehydrogenase catalytic subunit: cooS.
- 2,4-Diamino-6-hydroxylaminotoluene <=> 2,4,6-Triaminotoluene (R08035, EC 1.8.1.22). Catalysed by dissimilatory sulfite reductase alpha subunit: dsrA; dissimilatory sulfite reductase beta subunit: dsrB.

[Modules complete in this genome]
- Pentose phosphate pathway (Pentose phosphate cycle) (M00004)
- Pentose phosphate pathway, oxidative phase, glucose-6P => ribulose-5P (M00006)
- Pentose phosphate pathway, non-oxidative phase, fructose-6P => ribose-5P (M00007)
- Phosphate acetyltransferase-acetate kinase pathway, acetyl-CoA => acetate (M00579)
- Dissimilatory sulfate reduction, sulfate => H2S (M00596)
- Nitrogen fixation, nitrogen => ammonia (M00175)
